One subsystem of KBase model GCF_001028645.1, a genome-scale metabolic model of Staphylococcus capitis subsp. capitis: 11 reactions and 9 genes.
The model file names no subsystems; reactions are grouped by the subsystem or pathway that their identifiers have in BiGG, VMH, KEGG or MetaCyc, so a group may be only a fragment of its pathway.

- NAD + L-Malate ⇌ NADH + Oxaloacetate + H+ in the cytosol. (S)-malate:NAD+ oxidoreductase (EC 1.1.1.299, 1.1.1.37), encoded by ayp1020_RS00285.
- H2O + Acetyl-CoA + Oxaloacetate → CoA + H+ + Citrate in the cytosol. acetyl-CoA:oxaloacetate C-acetyltransferase (thioester-hydrolysing) (EC 2.3.3.1, 2.3.3.16, 2.3.3.3), encoded by ayp1020_RS04775.
- Citrate ⇌ H2O + cis-Aconitate in the cytosol. citrate hydro-lyase (cis-aconitate-forming) (EC 4.2.1.3, 4.2.1.4), encoded by ayp1020_RS03220.
- Isocitrate ⇌ H2O + cis-Aconitate in the cytosol. isocitrate hydro-lyase (cis-aconitate-forming) (EC 4.2.1.3), encoded by ayp1020_RS03220.
- ATP + CoA + Succinate ⇌ ADP + Phosphate + Succinyl-CoA in the cytosol. Succinate:CoA ligase (ADP-forming) (EC 6.2.1.5), encoded by ayp1020_RS02720 and ayp1020_RS02715.
- Succinyl-CoA + Dihydrolipoamide ⇌ CoA + S-Succinyldihydrolipoamide in the cytosol. succinyl-CoA:enzyme N6-(dihydrolipoyl)lysine S-succinyltransferase (EC 2.3.1.61), encoded by ayp1020_RS03530.
- Lipoamide + 3-Carboxy-1-hydroxypropyl-ThPP ⇌ TPP + S-Succinyldihydrolipoamide in the cytosol. 3-Carboxy-1-hydroxypropyl-ThPP:lipoamde (EC 1.2.4.2), encoded by ayp1020_RS03535.
- 2-Oxoglutarate + TPP + H+ → CO2 + 3-Carboxy-1-hydroxypropyl-ThPP in the cytosol. 2-Oxoglutarate:Thiamin diphosphate 2-oxidoreductase(decarboxylating (EC 1.2.4.2), encoded by ayp1020_RS03535.
- L-Malate ⇌ H2O + Fumarate in the cytosol. (S)-malate hydro-lyase (fumarate-forming) (EC 4.2.1.2), encoded by ayp1020_RS05385.
- NADP + Isocitrate ⇌ NADPH + H+ + Oxalosuccinate in the cytosol. Isocitrate:NADP+ oxidoreductase (decarboxylating) (EC 1.1.1.42), encoded by ayp1020_RS04770.
- H+ + Oxalosuccinate → CO2 + 2-Oxoglutarate in the cytosol. oxalosuccinate carboxy-lyase (2-oxoglutarate-forming) (EC 1.1.1.42, 4.1.1.-), encoded by ayp1020_RS04770.

Genes: ayp1020_RS04770, ayp1020_RS03535, ayp1020_RS03530, ayp1020_RS00285, ayp1020_RS02720, ayp1020_RS02715, ayp1020_RS05385, ayp1020_RS03220, ayp1020_RS04775

Subsystem: Citrate cycle (TCA cycle)